One subsystem of AGORA2 Streptococcus mutans TCI 196, a genome-scale metabolic model of Streptococcus mutans TCI 196, version 2.01: 17 reactions and 29 genes.

reaction | equation | compartment | EC | gene rule | PMID
acetate kinase | Acetate + ATP ⇌ Acetyl phosphate + ADP | cytosol | 2.7.2.1 | WP_002282158.1 or I6L88_RS00060 [WP_002263443.1] or K9M_RS0108720 or K9M_RS0105800 | -
phosphotransacetylase | Acetyl-CoA + phosphate ⇌ Acetyl phosphate + CoA | cytosol | 2.3.1.8 | pta [WP_002267685.1] or K9M_RS0104655 | -
acetoin dehydrogenase | (R)-Acetoin + NAD+ → Diacetyl + H+ + NADH | cytosol | 1.1.1.5 | K9M_RS0105915 | -
(R)-Acetoin racemase | (R)-Acetoin ⇌ (S)-Acetoin | cytosol | - | K9M_RS0101490 or WP_002270334.1 | -
alcohol dehydrogenase (glycerol) | D-Glyceraldehyde + H+ + NADH ⇌ Glycerol + NAD+ | cytosol | 1.1.1.1 | K9M_RS0100660 or K9M_RS0108280 | -
S lactate acetaldehyde lyase formate forming | L-lactate → Acetaldehyde + Formate | cytosol | - | K9M_RS0105025 | -
acetaldehyde dehydrogenase (acetylating) | Acetaldehyde + CoA + NAD+ ⇌ Acetyl-CoA + H+ + NADH | cytosol | 1.2.1.10 | K9M_RS0100660 | -
Acetyl-CoA:carbon-dioxide ligase (ADP-forming) | Acetyl-CoA + Carboxybiotin-carboxyl-carrier protein → Holocarboxylase (biotin covalent bound to Lys residue of apoC) + Malonyl-CoA | cytosol | 6.4.1.2 | K9M_RS0107740 and K9M_RS0107735 | -
L-Lactate dehydrogenase, irreversible | 2 Ferricytochrome c + L-lactate → 2 Ferrocytochrome C + 2 H+ + Pyruvate | cytosol | - | K9M_RS0104985 or I6L88_RS03870 [WP_002262228.1] | -
2-aceto-2-hydroxybutanoate synthase | 2-Oxobutanoate + H+ + Pyruvate → (S)-2-Aceto-2-hydroxybutanoate + CO2 | cytosol | 2.2.1.6 | I6L88_RS07820 [WP_002262762.1] or WP_025990647.1 | -
pyruvate formate lyase | CoA + Pyruvate → Acetyl-CoA + Formate | cytosol | 2.3.1.54 | (K9M_RS0102140 or K9M_RS0101720) or (K9M_RS0107540 or K9M_RS0102130) | -
L-Lactate dehydrogenase (ubiquinone) | L-lactate + Ubiquinone-8 → Pyruvate + Ubiquinol-8 | cytosol | 1.1.2.3 | I6L88_RS03870 [WP_002262228.1] or K9M_RS0104985 | -
L-Lactate dehydrogenase (menaquinone) | L-lactate + Menaquinone 8 → Menaquinol 8 + Pyruvate | cytosol | 1.1.2.3 | K9M_RS0104985 or I6L88_RS03870 [WP_002262228.1] | -
phosphoenolpyruvate carboxylase, reversible | H+ + Oxaloacetate + phosphate ⇌ CO2 + H2O + Phosphoenolpyruvate | cytosol | 4.1.1.31 | K9M_RS0103175 or WP_002269096.1 | -
Pyrophosphate:acetate phosphotransferase | Acetate + Diphosphate → Acetyl phosphate + phosphate | cytosol | - | WP_019313497.1 or K9M_RS0101075 | -
Hydroxyacylglutathione Hydrolase | H2O + (R)-S-lactoylglutathionate(1-) → Reduced glutathione + H+ + D-lactate | cytosol | 3.1.2.6 | K9M_RS0105920 | -
Lactoylglutathione Lyase | Reduced glutathione + methylglyoxal → (R)-S-lactoylglutathionate(1-) | cytosol | 4.4.1.5 | WP_002264964.1 or K9M_RS0107130 | -

Genes: K9M_RS0100660, K9M_RS0107740, K9M_RS0107735, I6L88_RS07820, WP_025990647.1, WP_002282158.1, I6L88_RS00060, K9M_RS0108720, K9M_RS0105800, K9M_RS0105915, K9M_RS0101490, WP_002270334.1, K9M_RS0108280, K9M_RS0105920, K9M_RS0105025, WP_002264964.1, K9M_RS0107130, K9M_RS0104985, I6L88_RS03870, K9M_RS0102140, K9M_RS0101720, K9M_RS0107540, K9M_RS0102130, K9M_RS0103175, WP_002269096.1, WP_019313497.1, K9M_RS0101075, pta, K9M_RS0104655

Subsystem: Pyruvate metabolism